Gut microbiome atlas model msp_1101: Riboflavin metabolism
Organism: [Firmicutes] bacterium CAG:631 (metagenomic species pangenome msp_1101)
4 reactions.
The model file names no subsystems; reactions are grouped by the subsystem or pathway that their identifiers have in BiGG, VMH, KEGG or MetaCyc, so a group may be only a fragment of its pathway.

- ATP + Riboflavin → ADP + FMN in the cytosol. ATP:riboflavin 5'-phosphotransferase (EC 2.7.1.26), no gene assigned.
- ATP + FMN → PPi + FAD in the cytosol. ATP:FMN adenylyltransferase (EC 2.7.7.2), no gene assigned.
- NADPH + H+ + 5-Amino-6--5-phosphoribosylaminouracil → NADP + 5-Amino-6--5-phosphoribitylaminouracil in the cytosol. 5-amino-6-(5-phosphoribitylamino)uracil:NADP+ 1'-oxidoreductase (EC 1.1.1.193), no gene assigned.
- H2O + 5-Amino-6--5-phosphoribitylaminouracil → Phosphate + H+ + 4--1-D-Ribitylamino-5-aminouracil in the cytosol. pyrimidine phosphatase (EC 3.1.3.-), no gene assigned.